# Cardiolipin Biosynthesis CL(14:0/14:1(11Z)/15:0/23:1(9Z)) (SMP0007451, PW008309)

Organism: Saccharomyces cerevisiae
Category: Metabolic

## Reactions
1. Hydrogen Ion + Glycerone phosphate + NADPH => NADP + Glycerol 3-phosphate
2. (2E)-Hexadecenoyl-CoA + Glycerol 3-phosphate => Coenzyme A + 1-palmitoylglycerol 3-phosphate; enzyme: Glycerol-3-phosphate O-acyltransferase (GPT2, SCT1)
3. Palmityl-CoA + 1-palmitoylglycerol 3-phosphate => Coenzyme A + PA(14:0/14:1(11Z)); enzyme: oleoyl-CoA: lysophosphatidate acyltransferase (LOA1, ALE1, TGL4, SLC1, TGL5)
4. Transport: PA(14:0/14:1(11Z)) [Mitochondrial Outer Membrane] => PA(14:0/14:1(11Z)) [Inner Membrane]; transporter: Ups1/Mdm35p heterodimer (UPS1, MDM35)
5. Transport: PA(14:0/14:1(11Z)) [Endoplasmic Reticulum] => PA(14:0/14:1(11Z)) [Mitochondrial Outer Membrane]; transporter: ERMES COMPLEX (MMM1, MDM12, MDM10, MDM34)
6. PA(14:0/14:1(11Z)) + Cytidine triphosphate + Hydrogen Ion => CDP-DG(14:0/14:1(11Z)) + Pyrophosphate; enzyme: Phosphatidate cytidylyltransferase (CDS1, TAM41); EC 2.7.7.41
7. CDP-DG(14:0/14:1(11Z)) + Glycerol 3-phosphate => Cytidine monophosphate + PGP(16:0/16:0) + Hydrogen Ion; enzyme: CDP-diacylglycerol--glycerol-3-phosphate 3-phosphatidyltransferase (PGS1); EC 2.7.8.5
8. Water + PGP(16:0/16:0) => PG(16:0/16:0) + Phosphate; enzyme: Phosphatidylglycerophosphatase GEP4, mitochondrial (GEP4); EC 3.1.3.27
9. PG(16:0/16:0) + CDP-DG(15:0/23:1(9Z)) => Cytidine monophosphate + CL(14:0/14:1(11Z)/15:0/23:1(9Z)) + Hydrogen Ion; enzyme: Cardiolipin synthase (CMP-forming) (CRD1); EC 2.7.8.41
10. CL(14:0/14:1(11Z)/15:0/23:1(9Z)) => CL(14:0/14:1(11Z)/15:0/23:1(9Z)) (the change is not specified)
11. CL(14:0/14:1(11Z)/15:0/23:1(9Z)) => 1-MLCL(0:0/16:0/16:0/16:0); enzyme: lipase Cldp1 (CENPK1137D_3078)
12. 1-MLCL(0:0/16:0/16:0/16:0) => 2-MLCL(16:0/16:0/16:0/0:0)
13. 2-MLCL(16:0/16:0/16:0/0:0) => 2-MLCL(16:0/16:0/16:0/0:0) (the change is not specified)
14. 2-MLCL(16:0/16:0/16:0/0:0) => CL(14:0/14:1(11Z)/15:0/23:1(9Z)); enzyme: transacylase Taz1p (CENPK1137D_1833)

## Proteins
Glycerol-3-phosphate O-acyltransferase 2 (GPT2, P36148); Glycerol-3-phosphate O-acyltransferase 1 (SCT1, P32784); acyl-CoA:lyso-phospholipid acyltransferase (ALE1, Q08548); Probable 1-acyl-sn-glycerol-3-phosphate acyltransferase (SLC1, P33333); Lipase 4 (TGL4, P36165); Lysophosphatidic acid:oleoyl-CoA acyltransferase 1 (LOA1, Q06508); Lipase 5 (TGL5, Q12043); CDP-diacylglycerol--glycerol-3-phosphate 3-phosphatidyltransferase (PGS1, P25578); Phosphatidate cytidylyltransferase, mitochondrial (TAM41, P53230); Phosphatidylglycerophosphatase GEP4, mitochondrial (GEP4, P38812); Protein UPS1, mitochondrial (UPS1, Q05776); Mitochondrial distribution and morphology protein 34 (MDM34, P53083); Phosphatidate cytidylyltransferase (CDS1, P38221); Mitochondrial distribution and morphology protein 35 (MDM35, O60200); Maintenance of mitochondrial morphology protein 1 (MMM1, P41800); Mitochondrial distribution and morphology protein 10 (MDM10, P18409); Mitochondrial distribution and morphology protein 12 (MDM12, Q92328); Cardiolipin synthase (CMP-forming) (CRD1, Q07560); lipase Cldp1 (CENPK1137D_3078, N1P9W4); transacylase Taz1p (CENPK1137D_1833, N1NWI7)

## Metabolites
(2E)-Hexadecenoyl-CoA; 1-MLCL(0:0/16:0/16:0/16:0); 1-palmitoylglycerol 3-phosphate; 2-MLCL(16:0/16:0/16:0/0:0); CDP-DG(14:0/14:1(11Z)); CDP-DG(15:0/23:1(9Z)); CL(14:0/14:1(11Z)/15:0/23:1(9Z)); Coenzyme A; Cytidine monophosphate; Cytidine triphosphate; Glycerol 3-phosphate; Glycerone phosphate; Hydrogen Ion; NADP; NADPH; PA(14:0/14:1(11Z)); PG(16:0/16:0); PGP(16:0/16:0); Palmityl-CoA; Phosphate; Pyrophosphate; Water

## Description
The biosynthesis of cardiolipin (CL) begins in the endoplasmic reticulum. Glycerone phosphate interacts with an NADPH resulting in the release of NADP and glycerol 3-phosphate. Glycerol 3-phosphate reacts with glycerol-3-phosphate O-acyltransferase resulting in the release of 1-acyl-sn-glycerol 3-phosphate (lysophosphatidic acid or LysoPA). The resulting compound reacts with an acyl-CoA via lysophosphatidate acyltransferase, resulting in the release of a phosphatidic acid (PA or 1,2-diacyl-sn-glycerol 3-phosphate). Phosphatidic acid is transported to the mitochondrial outer membrane. Once in, it gets transported into the mitochondrial inner membrane. The phosphatidic acid reacts with cytidine triphosphate through a phosphatidate cytidyltransferase resulting in the release of a CDP-diacylglycerol (CDP-DG). The resulting compound reacts with a glycerol 3-phosphate through a CDP-diacylglycerol-glycerol-3-phosphate 3-phosphatidyltransferase resulting in the release of cytidine monophosphate and phosphatidylglycerophosphate (PGP). PGP reacts with phosphatidylglycerophosphatase GEP4 resulting in the release of phosphatidylglycerol (PG). PG reacts with a CDP-DG through a cardiolipin synthase resulting in the release of CL and cytidine monophosphate. Cardiolipin remodelling begins with the removal of an acyl chain to form 1-monolysocardiolipin (1-MLCL) via the lipase Cld1p. This is followed by the enzyme Taz1p transferring an acyl chain from a phospholipid (e.g. phosphatidylcholine) to reform cardiolipin.